# Phosphatidylethanolamine Biosynthesis PE(20:4(8Z,11Z,14Z,17Z)/22:0) (SMP0087851, PW088870)

Organism: Rattus norvegicus
Category: Metabolite Pathway / Metabolic
Propagated by homology from PW016469

## Summary
Phosphatidylethanolamines (PE) are a class of phospholipids that incorporate a phosphoric acid headgroup into a diacylglycerol backbone. They are the second most abundant phospholipid in eukaryotic cell membranes, and contrary to phosphatidylcholine, it is concentrated with phosphatidylserine in the cell membrane's inner leaflet. In the visualization, all enzymes that are dark green in colour are membrane-localized. The first pathway synthesizes phosphatidylethanolamine from ethanolamine via the Kennedy pathway. First, the cytosol-localized enzyme choline/ethanolamine kinase catalyzes the conversion of choline into phosphocholine. Second, choline-phosphate cytidylyltransferase, localized to the endoplasmic reticulum membrane, catalyzes the conversion of phosphocholine to CDP-choline. Last, choline/ethanolaminephosphotransferase catalyzes phosphatidylcholine biosynthesis from CDP-choline. It requires either magnesium or manganese ions as cofactors. Phosphatidylethanolamine is also synthesized from phosphatidylserine at the mitochondrial inner membrane by phosphatidylserine decarboxylase. Phosphatidylserine, itself, is synthesized using a base-exchange reaction with phosphatidylcholine. This reaction is catalyzed by phosphatidylserine synthase which is located in the endoplasmic reticulum membrane.

## Steps
1. L-Serine + PC(20:4(8Z,11Z,14Z,17Z)/22:0) => Choline + PS(20:4(8Z,11Z,14Z,17Z)/22:0); enzyme: Phosphatidylserine synthase 1 (Ptdss1); EC 2.7.8.-
2. Transport: PS(20:4(8Z,11Z,14Z,17Z)/22:0) [Endoplasmic Reticulum Membrane] => PS(20:4(8Z,11Z,14Z,17Z)/22:0) [Mitochondrial Inner Membrane]
3. PS(20:4(8Z,11Z,14Z,17Z)/22:0) => Carbon dioxide + PE(20:4(8Z,11Z,14Z,17Z)/22:0); enzyme: Phosphatidylserine decarboxylase proenzyme, mitochondrial (Pisd)
4. Transport: PE(20:4(8Z,11Z,14Z,17Z)/22:0) [Endoplasmic Reticulum Membrane] => PE(20:4(8Z,11Z,14Z,17Z)/22:0) [Mitochondrial Inner Membrane]
5. Ethanolamine + Adenosine triphosphate => Adenosine diphosphate + Hydrogen Ion + O-Phosphoethanolamine; enzyme: Choline/ethanolamine kinase (Chka); EC 2.7.1.82
6. Cytidine triphosphate + O-Phosphoethanolamine => CDP-Ethanolamine + Pyrophosphate; enzyme: Ethanolamine-phosphate cytidylyltransferase (Pcyt2); EC 2.7.7.14
7. CDP-Ethanolamine + DG(20:4(8Z,11Z,14Z,17Z)/22:0/0:0) => Cytidine monophosphate + PE(20:4(8Z,11Z,14Z,17Z)/22:0); enzyme: Cholinephosphotransferase 1 (Chpt1)

## Linked pathways
Phosphatidylcholine Biosynthesis via PC(20:4(8Z,11Z,14Z,17Z)/22:0)

## Proteins
Phosphatidylserine decarboxylase proenzyme, mitochondrial (Pisd, D3ZAW2); Phosphatidylserine synthase 1 (Ptdss1, Q5PQL5); Ethanolamine-phosphate cytidylyltransferase (Pcyt2, O88637); Choline kinase alpha (Chka, Q01134); Cholinephosphotransferase 1 (Chpt1, Q66H21)

## Metabolites
Adenosine diphosphate; Adenosine triphosphate; CDP-Ethanolamine; Carbon dioxide; Choline; Cytidine monophosphate; Cytidine triphosphate; DG(20:4(8Z,11Z,14Z,17Z)/22:0/0:0); Ethanolamine; Hydrogen Ion; L-Serine; O-Phosphoethanolamine; PC(20:4(8Z,11Z,14Z,17Z)/22:0); PE(20:4(8Z,11Z,14Z,17Z)/22:0); PS(20:4(8Z,11Z,14Z,17Z)/22:0); Pyrophosphate

## References
PMID 15057822, PMID 15632090, PMID 22673903, PMID 15489334, PMID 6862014, PMID 2618245